Pathway: Degradation of flavonoids - Enterobacter sp. LU1
KEGG pathway entl00946
Organism: Enterobacter sp. LU1 (Prokaryotes > Bacteria > Enterobacteria > Enterobacter)
The steps and any description are KEGG's general ones. This genome's genes are matched to them by orthology.
Only part of this genome's gene assignments is listed here.
Class: Metabolism > Biosynthesis of other secondary metabolites

Flavonoids are polyphenolic compounds with the C6-C3-C6 skeleton structure. Natural flavonoids, including their O-glycoside and C-glycoside forms, are synthesized as plant secondary metabolites and thus ubiquitously found in foods of plant origin. Because of the potential health benefits of dietary flavonoids, there has been much interest in characterizing the involvement of gut microbiome and identifying key metabolites and their interactions. For example, equol metabolized from soy products is known to have estrogenic activity.

Reactions:
- Daidzin => Daidzein. Daidzin + H2O <=> Daidzein + beta-D-Glucose (R13051, EC 3.2.1.21). Catalysed by beta-glucosidase: bglX (FZF21_18025).
- Genistin => Genistein. Genistin + H2O <=> Genistein + beta-D-Glucose (R13052, EC 3.2.1.21). Catalysed by beta-glucosidase: bglX.
- Isoquercitrin => Quercetin. Isoquercitrin + H2O <=> Quercetin + beta-D-Glucose (R13065, EC 3.2.1.21). Catalysed by beta-glucosidase: bglX.
- Naringenin 7-O-beta-D-glucoside => Naringenin. Naringenin 7-O-beta-D-glucoside + H2O <=> Naringenin + beta-D-Glucose (R13081, EC 3.2.1.21). Catalysed by beta-glucosidase: bglX.
